Reactions with no subsystem in an organism or community that the file does not name (part 201 of 226)
Subsystem of Universal-model-MNXref-all (YunliEricHsieh/IMIC), a genome-scale metabolic model of an organism or community that the file does not name. It holds 64337 reactions.

56294. MNXR99547_c
   Fe(3+) + enterobactin <-> Fe-enterobactin  (cytosol)

56295. MNXR99545_c
   riboflavin + 2 Fe(2+) + 2 enterobactin <-> 4a,5-dihydroriboflavin + 2 Fe-enterobactin  (cytosol)

56296. MNXR99570_c
   2 Ferrioxamine-E-fe + 4a,5-dihydroriboflavin <-> riboflavin + 2 Fe(2+) + 2 ferrioxamine E  (cytosol)

56297. MNXR192247_c
   H(+) + CDP + FMN <-> CTP + riboflavin  (cytosol)

56298. MNXR190796_c
   CTP + 1-(11Z)-octadecenoyl,2-hexadecanoyl-sn-glycerol 3-phosphate <-> diphosphate + CDP-1-(9Z)-octadecenoyl,2-hexadecanoyl-sn-glycerol  (cytosol)

56299. MNXR188645_c
   CMP + Phosphatidylglycerophosphate (1-(11Z)-octadecenoyl,2-hexadecanoyl, 18:1(11Z)/16:0) <-> CDP-1-(9Z)-octadecenoyl,2-hexadecanoyl-sn-glycerol + sn-glycerol 3-phosphate  (cytosol)

56300. MNXR190404_c
   (9Z)-octadecenoyl-CoA + sn-glycerol 3-phosphate <-> 1-octadec-9-enoyl-sn-glycerol 3-phosphate + CoA  (cytosol)

56301. MNXR95570_c
   1-octadec-9-enoyl-sn-glycerol 3-phosphate + palmitoyl-[acyl-carrier protein] (OLD) <-> 1-(9Z)-octadecenoyl,2-hexadecanoyl-sn-glycerol 3-phosphate + sulfaniumyl group  (cytosol)

56302. MNXR94956_c
   CO2 + 3-oxo-cis-dodec-5-enoyl-[acyl-carrier protein] + sulfaniumyl group <-> Cis-dec-3-enoyl-[acyl-carrier protein] (n-C10:1) + carboxyacetyl-[acyl-carrier protein]  (cytosol)

56303. MNXR168375_c
   3-oxododecanoyl-[ACP] + CO2 + CoA <-> decanoyl-CoA + carboxyacetyl-[acyl-carrier protein]  (cytosol)

56304. MNXR163365_c
   decanoyl-CoA + ubiquinone-10 <-> (2E)-decenoyl-CoA + ubiquinol-10  (cytosol)

56305. MNXR168855_c
   3-hydroxydecanoyl-CoA <-> (2E)-decenoyl-CoA + H2O  (cytosol)

56306. MNXR185404_c
   (2E)-decenoyl-CoA + N-(3-aminopropyl)hydroxylamine <-> CoA + N3-dec-2-enoyl-N3-hydroxy-1,3-diaminopropane  (cytosol)

56307. MNXR192174_c
   decanoyl-CoA + FAD <-> 2 H(+) + (2E)-decenoyl-CoA + FADH2  (cytosol)

56308. MNXR192175_c
   H(+) + decanoyl-CoA + FAD <-> (2E)-decenoyl-CoA + FADH2  (cytosol)

56309. MNXR167919_c
   decanoyl-CoA + 1-O-hexadecyl-2-acetyl-sn-glycerol <-> 1-O-hexadecyl-2-acetyl-3-decanoyl-sn-glycerol + CoA  (cytosol)

56310. MNXR186238_c
   decanoyl-CoA + N-(3-aminopropyl)hydroxylamine <-> CoA + N3-decanoyl-N3-hydroxy-1,3-diaminopropane  (cytosol)

56311. MNXR186242_c
   2 decanoyl-CoA + H2O <-> H(+) + 2 CoA + (2R)-2-octyl-3-oxododecanoate  (cytosol)

56312. MNXR190980_c
   H(+) + decanoate + CoA <-> decanoyl-CoA + H2O  (cytosol)

56313. MNXR190996_c
   decanoate + ATP + CoA <-> decanoyl-CoA + diphosphate + AMP  (cytosol)

56314. MNXR193979_c
   ethyl decanoate + CoA <-> decanoyl-CoA + ethanol  (cytosol)

56315. MNXR99262_c
   decanoyl-CoA + FAD + CoA + NAD(+) + H2O <-> 3 H(+) + NADH + octanoyl-CoA + acetyl-CoA + FADH2  (cytosol)

56316. MNXR169902_c
   octanoyl-CoA + (2R)-2-O-[alpha-D-glucopyranosyl-(1->6)-alpha-D-glucopyranosyl-(1->2)]-glycerate <-> CoA + (2R)-2-O-[6-O-octanoyl-alpha-D-glucopyranosyl-(1->6)-alpha-D-glucopyranosyl-(1->2)]-glycerate  (cytosol)

56317. MNXR170807_c
   octanoyl-CoA + (2R)-2-O-[alpha-D-glucopyranosyl-(1->6)-alpha-D-glucopyranosyl]-glycerate <-> CoA + (2R)-2-O-[6-O-octanoyl-alpha-D-glucopyranosyl-(1->6)-alpha-D-glucopyranosyl]-glycerate  (cytosol)

56318. MNXR172617_c
   octanoyl-CoA + Diglucosylglycerate <-> Octanoyl-diglucosylglycerate + CoA  (cytosol)

56319. MNXR172618_c
   octanoyl-CoA + Glucosylglycerate <-> Octanoyl-glucosylglycerate + CoA  (cytosol)

56320. MNXR187495_c
   2 octanoyl-CoA + H2O <-> H(+) + 2 CoA + (2R)-2-hexyl-3-oxodecanoate  (cytosol)

56321. MNXR190994_c
   octanoyl-CoA + H2O <-> H(+) + CoA + octanoate  (cytosol)

56322. MNXR191037_c
   octanoyl-CoA + diphosphate + AMP <-> ATP + CoA + octanoate  (cytosol)

56323. MNXR194339_c
   diphosphate + octanoyl-AMP <-> H(+) + ATP + octanoate  (cytosol)

56324. MNXR95148_c
   diphosphate + AMP + Octanoyl-ACP (n-C8:0ACP) <-> ATP + sulfaniumyl group + octanoate  (cytosol)

56325. MNXR95144_c
   (9Z)-octadecenoate + ATP + sulfaniumyl group <-> diphosphate + AMP + Cis-octadec-11-enoyl-[acyl-carrier protein] (n-C18:1)  (cytosol)

56326. MNXR95401_c
   Octadecanoyl-phosphate (n-C18:1) + sulfaniumyl group <-> Cis-octadec-11-enoyl-[acyl-carrier protein] (n-C18:1) + phosphate  (cytosol)

56327. MNXR95567_c
   1-(11E-octadecenoyl)-sn-glycero-3-phosphate + Cis-octadec-11-enoyl-[acyl-carrier protein] (n-C18:1) <-> sulfaniumyl group + 1,2-dioctadec-11-enoyl-sn-glycerol 3-phosphate  (cytosol)

56328. MNXR95147_c
   decanoate + ATP + sulfaniumyl group <-> diphosphate + AMP + Decanoyl-ACP (n-C10:0ACP)  (cytosol)

56329. MNXR97846_c
   NADP(+) + Decanoyl-ACP (n-C10:0ACP) <-> Trans-Dec-2-enoyl-[acyl-carrier protein] + NADPH  (cytosol)

56330. MNXR99086_c
   decanoate + sulfaniumyl group <-> Decanoyl-ACP (n-C10:0ACP) + H2O  (cytosol)

56331. MNXR99383_c
   malonyl-CoA + 2 NADPH + Octanoyl-ACP (n-C8:0ACP) <-> CO2 + 2 NADP(+) + CoA + Decanoyl-ACP (n-C10:0ACP) + H2O  (cytosol)

56332. MNXR193287_c
   a (2E,6S)-6-methyloct-2-enoyl-[acp] + NADPH <-> a (6S)-6-methyloctanoyl-[acp] + NADP(+)  (cytosol)

56333. MNXR193268_c
   NADH + a (2E,6S)-6-methyloct-2-enoyl-[acp] <-> a (6S)-6-methyloctanoyl-[acp] + NAD(+)  (cytosol)

56334. MNXR191910_c
   NADH + 2 N(omega)-hydroxy-L-arginine + 2 O2 <-> H(+) + 2 NO + 2 L-citrulline + NAD(+) + 2 H2O  (cytosol)

56335. MNXR192271_c
   2 H(+) + 3 nitrite <-> 2 NO + nitrate + H2O  (cytosol)

56336. MNXR192270_c
   2 H(+) + 3 nitrite <-> 2 nitric oxide + nitrate + H2O  (cytosol)

56337. MNXR99586_c
   2 nitric oxide + 2 [4Fe-4S](2+) cluster <-> 2 [3Fe-4S] damaged iron-sulfur cluster + 2 Fe(3+) + nitrous oxide + H2O  (cytosol)

56338. MNXR99585_c
   2 [3Fe-4S] damaged iron-sulfur cluster + 2 Fe(3+) + 2 H2O <-> 2 [4Fe-4S](2+) cluster + H2O2  (cytosol)

56339. MNXR99587_c
   [3Fe-4S] damaged iron-sulfur cluster + Fe(2+) <-> [4Fe-4S](2+) cluster  (cytosol)

56340. MNXR99561_c
   4 H(+) + 4 Fe(2+) + O2 <-> 4 Fe(3+) + 2 H2O  (cytosol)

56341. MNXR99538_e
   H(+) [cytosol] + 2 citrate [cytosol] + ADP [cytosol] + Fe(3+) [cytosol] + phosphate [cytosol] <-> ATP [cytosol] + H2O [cytosol] + 2 citrate [extracellular space] + Fe(3+) [extracellular space]

56342. MNXR194709_c
   L-cysteinyl-[NO transferase protein] + N(omega)-hydroxy-L-arginine + O2 <-> S-nitroso-L-cysteinyl-[NO transferase protein] + L-citrulline + H2O  (cytosol)

56343. MNXR194711_c
   L-cysteinyl-[NO transferase protein] + 2 O2 + NADPH + L-arginine <-> S-nitroso-L-cysteinyl-[NO transferase protein] + NADP(+) + L-citrulline + 2 H2O  (cytosol)

56344. MNXR194712_c
   L-cysteinyl-[protein] + S-nitroso-L-cysteinyl-[NO transferase protein] <-> S-nitroso-L-cysteinyl-[protein] + L-cysteinyl-[NO transferase protein]  (cytosol)

56345. MNXR194649_c
   L-cysteinyl-[protein] + S-nitroso-L-cysteinyl-[GAPDH] <-> L-cysteinyl-[GAPDH] + S-nitroso-L-cysteinyl-[protein]  (cytosol)

56346. MNXR193289_c
   a (2E,10S)-10-methyldodec-2-enoyl-[acp] + NADPH <-> a (10S)-10-methyldodecanoyl-[acp] + NADP(+)  (cytosol)

56347. MNXR193276_c
   NADH + a (2E,10S)-10-methyldodec-2-enoyl-[acp] <-> a (10S)-10-methyldodecanoyl-[acp] + NAD(+)  (cytosol)

56348. MNXR192060_c
   H(+) + NADH + CoA-disulfide <-> 2 CoA + NAD(+)  (cytosol)

56349. MNXR192243_c
   H(+) + NADH + D-galactono-1,5-lactone <-> alpha-D-galactose + NAD(+)  (cytosol)

56350. MNXR192436_c
   H(+) + alpha-D-galactose 1-phosphate + ADP <-> alpha-D-galactose + ATP  (cytosol)

56351. MNXR97282_c
   alpha-D-galactose + Monogalactosyldiacylglycerol (1-(9Z)-octadecenoyl,2-(9Z)-hexadecenoyl, 18:1(9Z)/16:1(9Z)) <-> Digalactosyldiacylglycerol (1-(9Z)-octadecenoyl,2-(9Z)-hexadecenoyl, 18:1(9Z)/16:1(9Z)) + H2O  (cytosol)

56352. MNXR99943_c
   alpha-D-galactose + N-acetyl-beta-D-glucosaminyl-(1->6)-N-acetyl-alpha-D-galactosaminyl-[glycoprotein] <-> F1alpha + H2O  (cytosol)

56353. MNXR99944_c
   2 alpha-D-galactose + De-Fuc, reducing GlcNAc removed, de-Sia, de-Gal form of PA6 (w/o peptide linkage) <-> De-Fuc, reducing GlcNAc removed, de-Sia form of PA6 (w/o peptide linkage) + 2 H2O  (cytosol)

56354. MNXR99988_c
   3 D-mannose + alpha-D-galactose <-> Galactomannan(n=4 repeat units mannose, alpha-1,4 man) + 3 H2O  (cytosol)

56355. MNXR99990_c
   4 D-mannose + 2 alpha-D-galactose <-> Galactomannan(n=6 repeat units mannose, alpha-1,4 man) + 5 H2O  (cytosol)

56356. MNXR192328_c
   2 H(+) + 2 NADH + 2-(4-dimethylaminophenyl)diazenylbenzoate <-> anthranilate + N,N-dimethyl-1,4-phenylenediamine + 2 NAD(+)  (cytosol)

56357. MNXR187728_c
   FADH2 + anthranilate + O2 <-> FAD + H2O  (cytosol)

56358. MNXR192329_c
   H(+) + 2 NADH + Methyl red <-> anthranilate + N,N-dimethyl-1,4-phenylenediamine + 2 NAD(+)  (cytosol)

56359. MNXR195142_c
   2 4-Amino-N,N-dimethylanilino radical + 2 H2O <-> 2 N,N-dimethyl-1,4-phenylenediamine + H2O2  (cytosol)

56360. MNXR192398_c
   NADH + aminoacetone <-> 1-aminopropan-2-ol + NAD(+)  (cytosol)

56361. MNXR152869_c
   adenosylcob(III)inamide + ADP + phosphate <-> 1-aminopropan-2-ol + ATP + adenosylcob(III)yrate  (cytosol)

56362. MNXR152875_c
   adenosylcob(III)inamide + H2O <-> H(+) + 1-aminopropan-2-ol + adenosylcob(III)yrate  (cytosol)

56363. MNXR192400_c
   1-aminopropan-2-ol + ATP <-> (R)-1-aminopropan-2-yl phosphate + ADP  (cytosol)

56364. MNXR154416_c
   Adenosyl-cobinamide phosphate + ADP + phosphate <-> Adenosyl-cobyrate + (R)-1-aminopropan-2-yl phosphate + ATP  (cytosol)

56365. MNXR190579_c
   H(+) + adenosylcob(III)inamide phosphate + ADP + phosphate <-> (R)-1-aminopropan-2-yl phosphate + ATP + adenosylcob(III)yrate  (cytosol)

56366. MNXR192401_c
   (R)-1-aminopropan-2-ol + ATP <-> H(+) + (R)-1-aminopropan-2-yl phosphate + ADP  (cytosol)

56367. MNXR95466_c
   adenosylcob(III)inamide phosphate + ADP + phosphate <-> Adenosylcobyric-acid + (R)-1-aminopropan-2-yl phosphate + ATP  (cytosol)

56368. MNXR95437_c
   Adenosyl-cobyrinate-a-c-diamide + 4 ATP + 4 L-glutamine + 4 H2O <-> Adenosylcobyric-acid + 4 ADP + 4 L-glutamate + 4 phosphate  (cytosol)

56369. MNXR193915_c
   4-amino-4-deoxychorismate + NH4(+) + L-glutamate <-> (2S)-2-amino-4-deoxychorismate + L-glutamine + H2O  (cytosol)

56370. MNXR194227_c
   an N-(fatty acyl)-L-glutamine + H2O <-> L-glutamine + a fatty acid  (cytosol)

56371. MNXR96485_c
   2 H(+) + carbamoyl phosphate + 2 ADP + L-glutamate + phosphate <-> 2 ATP + L-glutamine + hydrogencarbonate + H2O  (cytosol)

56372. MNXR96823_c
   Cob-II-yrinate-a-c-diamide + 2 ADP + 2 L-glutamate + 2 phosphate <-> 2 ATP + 2 L-glutamine + Cobyrinate + 2 H2O  (cytosol)

56373. MNXR96985_c
   diphosphate + 2 ADP + 2 L-glutamate + Cob(II)yrinate a,c diamide <-> 2 ATP + 2 L-glutamine + Cobyrinate + H2O  (cytosol)

56374. MNXR186756_c
   ATP + hydrogencarbonate + a [biotin carboxyl-carrier-protein dimer]-N6-biotinyl-L-lysine <-> ADP + phosphate  (cytosol)

56375. MNXR191274_c
   4 H(+) + 2 AMP + acetoacetate + 4 phosphate <-> 2 ATP + acetone + hydrogencarbonate + 3 H2O  (cytosol)

56376. MNXR191275_c
   CO2 + ATP + acetone + 2 H2O <-> 3 H(+) + AMP + acetoacetate + 2 phosphate  (cytosol)

56377. MNXR190484_c
   diphosphate + acetoacetyl-CoA + AMP <-> ATP + CoA + acetoacetate  (cytosol)

56378. MNXR95442_c
   CO2 + acetone <-> H(+) + acetoacetate  (cytosol)

56379. MNXR96232_c
   H(+) + NADH + acetoacetate <-> (R)-3-hydroxybutanoate + NAD(+)  (cytosol)

56380. MNXR106357_c
   H(+) + 2 (R)-3-hydroxybutanoate <-> (3R)-hydroxybutanoate dimer + H2O  (cytosol)

56381. MNXR170708_c
   [(3R)-hydroxybutanoate](n) + H2O <-> [(3R)-hydroxybutanoate](n-2) + (3R)-hydroxybutanoate dimer  (cytosol)

56382. MNXR165453_c
   [(3R)-hydroxybutanoate](n) + H2O <-> [(3R)-hydroxybutanoate](n-1) + (R)-3-hydroxybutanoate  (cytosol)

56383. MNXR174236_c
   (R)-3-hydroxybutanoate <-> H2O  (cytosol)

56384. MNXR193474_c
   2 H(+) + NADH + (R)-3-hydroxybutanoate <-> (R)-3-hydroxybutanal + NAD(+) + H2O  (cytosol)

56385. MNXR193473_c
   H(+) + NADH + (R)-3-hydroxybutanal <-> (R)-butane-1,3-diol + NAD(+)  (cytosol)

56386. MNXR192399_c
   H(+) + NADH + aminoacetone <-> (R)-1-aminopropan-2-ol + NAD(+)  (cytosol)

56387. MNXR152870_c
   H(+) + adenosylcob(III)inamide + ADP + phosphate <-> (R)-1-aminopropan-2-ol + ATP + adenosylcob(III)yrate  (cytosol)

56388. MNXR152876_c
   adenosylcob(III)inamide + H2O <-> (R)-1-aminopropan-2-ol + adenosylcob(III)yrate  (cytosol)

56389. MNXR192442_c
   3 H(+) + NADH + acetyl-CoA + FADH2 + (3Z,6Z)-dodecadienoyl-CoA <-> 5-cis-8-cis-Tetradecadienoyl-CoA + FAD + CoA + NAD(+) + H2O  (cytosol)

56390. MNXR192443_c
   NADH + acetyl-CoA + FADH2 + Trans3,6Dodecadienoyl Coenzyme A <-> 5-cis-8-cis-Tetradecadienoyl-CoA + FAD + CoA + NAD(+) + H2O  (cytosol)

56391. MNXR192519_c
   H(+) + NADH + 3-oxohexadecanoyl-CoA <-> (3R)-hydroxyhexadecanoyl-CoA + NAD(+)  (cytosol)

56392. MNXR192056_c
   (2E)-hexadecenoyl-CoA + H2O <-> (3R)-hydroxyhexadecanoyl-CoA  (cytosol)

56393. MNXR96392_c
   (R)-carnitine + (3R)-hydroxyhexadecanoyl-CoA <-> CoA + 3-hydroxyhexadecanoylcarnitine  (cytosol)

56394. MNXR192650_c
   NADH + FAD <-> H(+) + FADH2 + NAD(+)  (cytosol)

56395. MNXR192651_c
   2 H(+) + NADH + FAD <-> FADH2 + NAD(+)  (cytosol)

56396. MNXR192691_c
   2 H(+) + NADH + CO2 + 3-(4-aminophenyl)pyruvate <-> NAD(+) + 4-Amino-4-deoxyprephenate  (cytosol)

56397. MNXR163870_c
   H(+) + 4-amino-4-deoxychorismate <-> 4-Amino-4-deoxyprephenate  (cytosol)

56398. MNXR192696_c
   NADH + (6R)-5,10-methylene-5,6,7,8-tetrahydrofolate + tRNA containing uridine at position 54 <-> (6S)-5,6,7,8-tetrahydrofolate + tRNA containing ribothymidine at position 54 + NAD(+)  (cytosol)

56399. MNXR192884_c
   NADH + L-3-oxoalanyl-[L-seryl-carrier protein] <-> O-[S-(L-seryl)pantetheine-4'-phosphoryl]-L-serine residue + NAD(+)  (cytosol)

56400. MNXR192971_c
   H(+) + NADH + 4-hydroxy-3-oxobutanoyl-CoA <-> (3S)-3,4-dihydroxybutanoyl-CoA + NAD(+)  (cytosol)

56401. MNXR192970_c
   (3S)-3,4-dihydroxybutanoyl-CoA <-> 4-hydroxycrotonyl-CoA + H2O  (cytosol)

56402. MNXR187182_c
   4-hydroxybutanoyl-CoA + O2 <-> 4-hydroxycrotonyl-CoA + H2O2  (cytosol)

56403. MNXR192975_c
   NADH + glycolyl-CoA + CO2 <-> 3-hydroxypyruvate + CoA + NAD(+)  (cytosol)

56404. MNXR193034_c
   H(+) + NADH + 2-(methylsulfanyl)acetaldehyde <-> 2-methylthioethanol + NAD(+)  (cytosol)

56405. MNXR193066_c
   2 H(+) + NADH + O2 + aniline <-> NH4(+) + catechol + NAD(+)  (cytosol)

56406. MNXR192481_c
   2-cyano-6-hydroxybenzothiazole + L-cysteine + Acceptor <-> a reduced unknown two electron carrier + NH4(+) + firefly L-luciferin  (cytosol)

56407. MNXR191875_c
   2 Ascorbate radical + a reduced unknown two electron carrier <-> 2 L-ascorbate + Acceptor  (cytosol)

56408. MNXR191878_c
   2 L-dehydroascorbic acid + all-trans-zeaxanthin + 2 H2O <-> 2 H(+) + 2 L-ascorbate + all-trans-violaxanthin  (cytosol)

56409. MNXR191879_c
   2 L-dehydroascorbate + all-trans-zeaxanthin + 2 H2O <-> 2 L-ascorbate + all-trans-violaxanthin  (cytosol)

56410. MNXR191890_c
   L-dehydroascorbate + (2R)-1-(4-hydroxyphenyl)-2-aminoethanol + H2O <-> tyramine + L-ascorbate + O2  (cytosol)

56411. MNXR172607_c
   benzoyl-CoA + tyramine <-> H(+) + N-Benzoyltyramine + CoA  (cytosol)

56412. MNXR176893_c
   (4-hydroxyphenyl)acetaldehyde <-> tyramine  (cytosol)

56413. MNXR177084_c
   p-(beta-aminoethyl)phenoxy-methyl-2-(aminomethyl)furan + phosphate <-> tyramine + [5-(aminomethyl)-3-furyl]methyl phosphate  (cytosol)

56414. MNXR191891_c
   L-dehydroascorbic acid + (2R)-1-(4-hydroxyphenyl)-2-aminoethanol + H2O <-> H(+) + tyramine + L-ascorbate + O2  (cytosol)

56415. MNXR194564_c
   acetyl-CoA + tyramine <-> H(+) + N-acetyltyramine + CoA  (cytosol)

56416. MNXR194569_c
   hexanoyl-CoA + tyramine <-> H(+) + N-hexanoyltyramine + CoA  (cytosol)

56417. MNXR194632_c
   2 dopamine <-> 2 tyramine + O2  (cytosol)

56418. MNXR191892_c
   monodehydro-L-ascorbate radical + e(-) <-> L-ascorbate  (cytosol)

56419. MNXR191893_c
   Ascorbate radical + e(-) <-> L-ascorbate  (cytosol)

56420. MNXR191896_c
   2 Monodehydroascorbate <-> L-dehydroascorbic acid + L-ascorbate  (cytosol)

56421. MNXR191534_c
   2 L-dehydroascorbic acid + O2 <-> 2 H(+) + 2 cyclic-2,3-O-oxalyl-L-threonate  (cytosol)

56422. MNXR117782_c
   cyclic- 3,4-O-oxalyl-L-threonate <-> cyclic-2,3-O-oxalyl-L-threonate  (cytosol)

56423. MNXR191533_c
   2 L-dehydroascorbate + O2 <-> 2 cyclic-2,3-O-oxalyl-L-threonate  (cytosol)

56424. MNXR191898_c
   2 Ascorbate radical <-> L-dehydroascorbic acid + L-ascorbate  (cytosol)

56425. MNXR191907_c
   L-dehydroascorbic acid + 2 H2O <-> H(+) + L-ascorbate + H2O2  (cytosol)

56426. MNXR191897_c
   2 monodehydro-L-ascorbate radical <-> L-dehydroascorbate + L-ascorbate  (cytosol)

56427. MNXR191908_c
   L-dehydroascorbate + 2 H2O <-> L-ascorbate + H2O2  (cytosol)

56428. MNXR191899_c
   4 monodehydro-L-ascorbate radical + 2 H2O <-> 4 L-ascorbate + O2  (cytosol)

56429. MNXR191900_c
   4 Ascorbate radical + 2 H2O <-> 4 L-ascorbate + O2  (cytosol)

56430. MNXR192342_c
   L-dehydroascorbic acid + all-trans-zeaxanthin + H2O <-> H(+) + all-trans-antheraxanthin + L-ascorbate  (cytosol)

56431. MNXR192343_c
   L-dehydroascorbate + all-trans-zeaxanthin + H2O <-> all-trans-antheraxanthin + L-ascorbate  (cytosol)

56432. MNXR192348_c
   L-dehydroascorbic acid + all-trans-antheraxanthin + H2O <-> H(+) + L-ascorbate + all-trans-violaxanthin  (cytosol)

56433. MNXR192349_c
   L-dehydroascorbate + all-trans-antheraxanthin + H2O <-> L-ascorbate + all-trans-violaxanthin  (cytosol)

56434. MNXR192366_c
   L-dehydroascorbate + CO2 + hydrogen cyanide + ethene + 2 H2O <-> 1-aminocyclopropane-1-carboxylate + L-ascorbate + O2  (cytosol)

56435. MNXR192367_c
   L-dehydroascorbic acid + CO2 + hydrogen cyanide + ethene + 2 H2O <-> H(+) + 1-aminocyclopropane-1-carboxylate + L-ascorbate + O2  (cytosol)

56436. MNXR95217_c
   1-aminocyclopropane-1-carboxylate + H2O <-> 2-oxobutanoate + NH4(+)  (cytosol)

56437. MNXR192572_c
   (S)-2-methyl-3-oxosuccinic acid <-> H(+) + CO2 + 2-oxobutanoate  (cytosol)

56438. MNXR192573_c
   H(+) + 3-carboxy-2-oxobutanoate <-> CO2 + 2-oxobutanoate  (cytosol)

56439. MNXR193606_c
   sotolone + H2O <-> H(+) + 2-oxobutanoate + acetaldehyde  (cytosol)

56440. MNXR194559_c
   3-(4-hydroxyphenyl)pyruvate + (2S)-2-aminobutanoate <-> 2-oxobutanoate + L-tyrosine  (cytosol)

56441. MNXR194562_c
   3-(imidazol-5-yl)pyruvate + (2S)-2-aminobutanoate <-> L-histidine + 2-oxobutanoate  (cytosol)

56442. MNXR194563_c
   2-oxobutanoate + L-phenylalanine <-> (2S)-2-aminobutanoate + 3-phenylpyruvate  (cytosol)

56443. MNXR189590_c
   phenylacetyl-CoA + CO2 + 2 Ferredoxin (reduced) 2[4Fe-4S] <-> CoA + 3-phenylpyruvate + 2 Ferredoxin (oxidized) 2[4Fe-4S]  (cytosol)

56444. MNXR191888_c
   H(+) + acetyl-CoA + 3-phenylpyruvate + H2O <-> 2-Benzylmalic acid + CoA  (cytosol)

56445. MNXR191889_c
   acetyl-CoA + 3-phenylpyruvate + H2O <-> H(+) + 2-benzyl-2-hydroxybutanedioate + CoA  (cytosol)

56446. MNXR194161_c
   phenguignardate + H2O <-> H(+) + 2 3-phenylpyruvate  (cytosol)

56447. MNXR194554_c
   kynurenate + L-phenylalanine + H2O <-> 3-phenylpyruvate + L-kynurenine  (cytosol)

56448. MNXR194555_c
   4-(2-aminophenyl)-2,4-dioxobutanoate + L-phenylalanine <-> 3-phenylpyruvate + L-kynurenine  (cytosol)

56449. MNXR194552_c
   L-2-aminopentanoate + 4-(2-aminophenyl)-2,4-dioxobutanoate <-> 2-oxopentanoate + L-kynurenine  (cytosol)

56450. MNXR194553_c
   L-aspartate + kynurenate + H2O <-> oxaloacetate + L-kynurenine  (cytosol)

56451. MNXR190844_c
   acetyl-CoA + oxaloacetate + H2O <-> H(+) + citrate + CoA  (cytosol)

56452. MNXR191571_c
   citrate <-> isocitrate(3-)  (cytosol)

56453. MNXR191427_c
   cis-aconitate + H2O <-> isocitrate(3-)  (cytosol)

56454. MNXR192528_c
   H(+) + citrate + D-ornithine + ATP <-> diphosphate + N5-Citryl-D-ornithine + AMP  (cytosol)

56455. MNXR192531_c
   diphosphate + staphyloferrin A + AMP <-> 2 H(+) + citrate + N5-Citryl-D-ornithine + ATP  (cytosol)

56456. MNXR192529_c
   citrate + D-ornithine + ATP <-> H(+) + diphosphate + N5-[(S)-citryl]-D-ornithine + AMP  (cytosol)

56457. MNXR192532_c
   H(+) + diphosphate + staphyloferrin A + AMP <-> citrate + N5-[(S)-citryl]-D-ornithine + ATP  (cytosol)

56458. MNXR192530_c
   citrate + D-ornithine + ATP <-> H(+) + diphosphate + N(5)-[(S)-citryl]-D-ornithine + AMP  (cytosol)

56459. MNXR192533_c
   H(+) + diphosphate + staphyloferrin A + AMP <-> citrate + N(5)-[(S)-citryl]-D-ornithine + ATP  (cytosol)

56460. MNXR96731_c
   citrate <-> acetate + oxaloacetate  (cytosol)

56461. MNXR95377_c
   acetate + L-ornithine <-> N(2)-acetyl-L-ornithine + H2O  (cytosol)

56462. MNXR95388_c
   N-acetyl-L-glutamate 5-semialdehyde + L-glutamate <-> 2-oxoglutarate + N(2)-acetyl-L-ornithine  (cytosol)

56463. MNXR194040_c
   [(1R)-1-hydroxy-2-(trimethylamino)ethyl]phosphonate + CO2 + succinate <-> 2-oxoglutarate + [2-(trimethylamino)ethyl]phosphonate + O2  (cytosol)

56464. MNXR194057_c
   H(+) + 3 CO2 + 3 succinate + gibberellin A25 + H2O <-> 3 2-oxoglutarate + gibberellin A12 + 3 O2  (cytosol)

56465. MNXR194058_c
   gibberellin A9 + 3 CO2 + 2 succinate + 2 H2O <-> H(+) + 2 2-oxoglutarate + gibberellin A12 + 3 O2  (cytosol)

56466. MNXR194063_c
   H(+) + CO2 + succinate + gibberellin A12 <-> 2-oxoglutarate + gibberellin A12 aldehyde + O2  (cytosol)

56467. MNXR194153_c
   3(1)-hydroxy-L-isoleucine + CO2 + succinate <-> 2-oxoglutarate + L-isoleucine + O2  (cytosol)

56468. MNXR194154_c
   3(1)-hydroxy-L-isoleucine + 2-oxoglutarate + O2 <-> (4S)-3(1),4-dihydroxy-L-isoleucine + CO2 + succinate  (cytosol)

56469. MNXR194366_c
   aculene B + 2-oxoglutarate + O2 <-> aculene A + CO2 + succinate + H2O  (cytosol)

56470. MNXR194373_c
   berkeleyone A + 2-oxoglutarate + O2 <-> preaustinoid A + CO2 + succinate + H2O  (cytosol)

56471. MNXR194381_c
   preaustinoid A + A + H2O <-> AH2 + protoaustinoid B + O2  (cytosol)

56472. MNXR194380_c
   AH2 + protoaustinoid B <-> protoaustinoid A + A  (cytosol)

56473. MNXR194395_c
   AH2 + verruculide C + O2 <-> verruculide C epoxide + A + H2O  (cytosol)

56474. MNXR194396_c
   verruculide C epoxide <-> 3-hydroxypentacecilide A  (cytosol)

56475. MNXR194397_c
   AH2 + chrodrimanin C <-> 3-hydroxypentacecilide A + A  (cytosol)

56476. MNXR194398_c
   H(+) + 3-hydroxypentacecilide A + O2 + NADPH <-> chrodrimanin F + NADP(+) + H2O  (cytosol)

56477. MNXR194412_c
   AH2 + chrodrimanin H <-> chrodrimanin F + A  (cytosol)

56478. MNXR194474_c
   AH2 + 25-hydroxycholest-4-en-3-one <-> A + cholest-4-en-3-one + H2O  (cytosol)

56479. MNXR194484_c
   AH2 + 25-hydroxycholest-1,4-dien-3-one <-> cholest-1,4-dien-3-one + A + H2O  (cytosol)

56480. MNXR193122_c
   25-hydroxycholest-1,4-dien-3-one + a reduced unknown two electron carrier <-> cholest-1,4-dien-3-one + Acceptor + H2O  (cytosol)

56481. MNXR191904_c
   a reduced unknown two electron carrier + 24-methylcholesta-5,24-dien-3beta-ol <-> 24-epicampesterol + Acceptor  (cytosol)

56482. MNXR192483_c
   2-cyano-6-hydroxybenzothiazole + thioglycolate + Acceptor <-> a reduced unknown two electron carrier + firefly oxyluciferin + H2O  (cytosol)

56483. MNXR192565_c
   (+)-6-hydroxypinoresinol + a reduced unknown two electron carrier <-> (+)-pinoresinol + Acceptor + H2O  (cytosol)

56484. MNXR191738_c
   2 coniferyl alcohol radical <-> (+)-pinoresinol  (cytosol)

56485. MNXR191739_c
   2 coniferyl alcohol radical <-> (+)-pinoresinol  (cytosol)

56486. MNXR192755_c
   (+)-6-hydroxypinoresinol + 2 Reduced azurin <-> (+)-pinoresinol + 2 Oxidized azurin + H2O  (cytosol)

56487. MNXR192726_c
   Reduced acceptor + (4R)-perillyl alcohol <-> (4R)-limonene + Acceptor + H2O  (cytosol)

56488. MNXR192763_c
   Reduced acceptor + 4-aminobenzoate + 2 O2 <-> 4-nitrobenzoate + Acceptor + 2 H2O  (cytosol)

56489. MNXR192764_c
   Reduced acceptor + 2-Methylthio-N6-dimethylallyladenine in tRNA + O2 <-> N6-[(2E)-4-Hydroxy-3-methylbut-2-en-1-yl]-2-(methylsulfanyl)adenine in tRNA + Acceptor + H2O  (cytosol)

56490. MNXR192765_c
   Reduced acceptor + 25-hydroxycholest-4-en-3-one <-> Acceptor + cholest-4-en-3-one + H2O  (cytosol)

56491. MNXR192766_c
   Reduced acceptor + Steroid 1,3-dione <-> 3-Oxo-Delta1-steroid + Acceptor + H2O  (cytosol)

56492. MNXR192767_c
   1-Hydroxy-3-oxo-steroid <-> 3-Oxo-Delta1-steroid + H2O  (cytosol)

56493. MNXR192768_c
   Reduced acceptor + Steroid 1,3-dione <-> 1-Hydroxy-3-oxo-steroid + Acceptor  (cytosol)

56494. MNXR192769_c
   Reduced acceptor + Hydroxyheme I <-> Heme I + Acceptor + H2O  (cytosol)

56495. MNXR192776_c
   dihydro-heme d1 + Acceptor <-> Reduced acceptor + heme d1  (cytosol)

56496. MNXR192786_c
   Reduced acceptor + isopentenyldehydrorhodopin <-> dihydroisopentenyldehydrorhodopin + Acceptor  (cytosol)

56497. MNXR192787_c
   Reduced acceptor + bisanhydrobacterioruberin <-> dihydrobisanhydrobacterioruberin + Acceptor  (cytosol)

56498. MNXR192841_c
   a [Co(II) methanol-specific corrinoid protein] + a reduced unknown one electron carrier + ATP + H2O <-> a [Co(I) methanol-specific corrinoid protein] + ADP + Acceptor + phosphate  (cytosol)

56499. MNXR192842_c
   a [Co(II) methanethiol-specific corrinoid protein] + a reduced unknown one electron carrier + ATP + H2O <-> ADP + a [Co(I) methanethiol-specific corrinoid protein] + Acceptor + phosphate  (cytosol)

56500. MNXR185183_c
   3-sulfanylpropanoate <-> 3-(methylsulfanyl)propanoate + a [Co(I) methanethiol-specific corrinoid protein]  (cytosol)

56501. MNXR192845_c
   a [Co(I) proline betaine-specific corrinoid protein] + ADP + Acceptor + phosphate <-> a [Co(II) proline betaine-specific corrinoid protein] + a reduced unknown one electron carrier + ATP + H2O  (cytosol)

56502. MNXR192857_c
   ochratoxin B + chloride + Acceptor <-> a reduced unknown two electron carrier + ochratoxin A  (cytosol)

56503. MNXR192864_c
   precolibactin 16b + a reduced unknown two electron carrier <-> precolibactin 16a + Acceptor  (cytosol)

56504. MNXR192865_c
   2 H(+) + precolibactin 16a + 2 N-myristoyl-D-asparagine + 2 H2O <-> precolibactin 1491  (cytosol)

56505. MNXR192892_c
   precolibactin 1491 + a holo [ClbO polyketide synthase] + CO2 <-> myristoyl-D-asparaginyl-butan-2-aminyl-malonyl-1-aminocyclopropane-1-carboxyl-acetate + myristoyl-D-asparaginyl-butan-2-aminyl-malonyl-1-aminocyclopropane-1-carboxyl-acetyl-aminomethyl-1,3-thiazole-4-carboxy-2-(aminomethyl)-1,3-thiazole-4-carboxyl-glycyl-[ClbO polyketide synthase]  (cytosol)

56506. MNXR192883_c
   myristoyl-D-asparaginyl-butan-2-aminyl-malonyl-1-aminocyclopropane-1-carboxyl-acetyl-glycine + H2O <-> myristoyl-D-asparaginyl-butan-2-aminyl-malonyl-1-aminocyclopropane-1-carboxyl-acetate + glycine  (cytosol)

56507. MNXR193702_c
   UDP-3-acetamido-2-amino-2,3-dideoxy-alpha-D-glucuronate + glycine <-> UDP-3-acetamido-2-(glycyl)amino-2,3-dideoxy-alpha-D-glucuronate + H2O  (cytosol)

56508. MNXR193703_c
   UDP-3-acetamido-2-(glycyl)amino-2,3-dideoxy-alpha-D-glucuronate <-> UDP-3-acetamido-2-(glycyl)amino-2,3-dideoxy-alpha-D-mannuronate  (cytosol)

56509. MNXR193745_c
   H(+) + N-glycylclavaminate + ADP + phosphate <-> clavaminate + glycine + ATP  (cytosol)

56510. MNXR191272_c
   clavaminate <-> (3R,5R)-clavulanate-9-aldehyde  (cytosol)

56511. MNXR191273_c
   N-acetylglycylclavaminate <-> (3R,5R)-clavulanate-9-aldehyde  (cytosol)

56512. MNXR193882_c
   4-(N-(S-cysteinylglycylacetyl)amino) phenylarsonous acid + H2O <-> 4-(N-(S-cysteinylacetyl)amino)phenylarsonous acid + glycine  (cytosol)

56513. MNXR194233_c
   an N-(fatty acyl)-glycine + CoA <-> glycine + a fatty acyl-CoA  (cytosol)

56514. MNXR194753_c
   H(+) + compound 0042610 <-> glycine + benzaldehyde  (cytosol)

56515. MNXR195166_c
   Enzyme-Tetrahydrofolate-Glycine complex <-> holo-SHMT-Tetrahydrofolate + glycine  (cytosol)

56516. MNXR95752_c
   2 H(+) + NADH + glycine <-> aminoacetaldehyde + NAD(+) + H2O  (cytosol)

56517. MNXR110575_c
   CO2 + aminoacetaldehyde <-> H(+) + 2-aminomalonate semialdehyde  (cytosol)

56518. MNXR193128_c
   H(+) + NADH + 4-iminobutan-1-amine <-> putrescine + NAD(+)  (cytosol)

56519. MNXR96483_c
   putrescine + hydrogencarbonate + NH4(+) <-> H(+) + N-carbamoylputrescine + 2 H2O  (cytosol)

56520. MNXR96800_c
   putrescine + CO2 + NH4(+) <-> 2 H(+) + N-carbamoylputrescine + H2O  (cytosol)

56521. MNXR193147_c
   2 H(+) + NADH + (25R)-3-oxocholest-4-en-26-oate <-> (25R)-3-oxocholest-4-en-26-al + NAD(+) + H2O  (cytosol)

56522. MNXR193154_c
   H(+) + NADH + (R)-4-((8S,9S,10R,13R,14S,17R)-10,13-dimethyl-3-oxo-2,3,6,7,8,9,10,11,12,13,14,15,16,17-tetradecahydro-1H-cyclopenta[a]phenanthren-17-yl)pentanoic acid <-> 22-oxocholest-4-en-3-one + NAD(+) + H2O  (cytosol)

56523. MNXR193153_c
   propanoyl-CoA + 22-oxocholest-4-en-3-one <-> 24-hydroxy-3-oxocholest-4-en-26-oyl-CoA  (cytosol)

56524. MNXR117706_c
   3-oxocholest-4,24-dien-26-oyl-CoA + H2O <-> 24-hydroxy-3-oxocholest-4-en-26-oyl-CoA  (cytosol)

56525. MNXR193157_c
   2 H(+) + NADH + 3-oxochol-4-en-22-oate <-> 3,23-dioxo-23,24-bisnorchol-4-ene + NAD(+) + H2O  (cytosol)

56526. MNXR193156_c
   acetyl-CoA + 3,23-dioxo-23,24-bisnorchol-4-ene <-> 22-hydroxy-3-oxochol-4-en-24-oyl-CoA  (cytosol)

56527. MNXR140273_c
   (22E)-3-oxo-chol-4,22-dien-24-oyl-CoA + H2O <-> 22-hydroxy-3-oxochol-4-en-24-oyl-CoA  (cytosol)

56528. MNXR193280_c
   NADH + a (2E,12S)-12-methyltetradec-2-enoyl-[acp] <-> a (12S)-12-methyltetradecanoyl-[acp] + NAD(+)  (cytosol)

56529. MNXR193281_c
   a (12S)-12-methyltetradecanoyl-[acp] + a malonyl-[acp] <-> a (14S)-14-methyl-3-oxohexadecanoyl-[acp] + CO2 + a soluble [acyl-carrier protein]  (cytosol)

56530. MNXR193285_c
   (S)-14-Methylhexadecanoic acid + a soluble [acyl-carrier protein] <-> a (14S)-14-methylhexadecanoyl-[acp] + H2O  (cytosol)

56531. MNXR193284_c
   NADH + a (2E,14S)-14-methylhexadec-2-enoyl-[acp] <-> a (14S)-14-methylhexadecanoyl-[acp] + NAD(+)  (cytosol)

56532. MNXR193291_c
   a (2E,14S)-14-methylhexadec-2-enoyl-[acp] + NADPH <-> a (14S)-14-methylhexadecanoyl-[acp] + NADP(+)  (cytosol)

56533. MNXR193290_c
   a (2E,12S)-12-methyltetradec-2-enoyl-[acp] + NADPH <-> a (12S)-12-methyltetradecanoyl-[acp] + NADP(+)  (cytosol)

56534. MNXR193356_c
   (12S)-12-methyltetradecanoate + a soluble [acyl-carrier protein] <-> a (12S)-12-methyltetradecanoyl-[acp] + H2O  (cytosol)

56535. MNXR193292_c
   a (3R)-3-hydroxy-5-methylhexanoyl-[acp] + NADP(+) <-> a 5-methyl-3-oxohexanoyl-[acp] + NADPH  (cytosol)

56536. MNXR193259_c
   3-methylbutanoyl-CoA + a malonyl-[acp] <-> a 5-methyl-3-oxohexanoyl-[acp] + CO2 + CoA  (cytosol)

56537. MNXR193295_c
   a 5-methylhexanoyl-[acp] + NADP(+) <-> a (2E)-5-methylhex-2-enoyl-[acp] + NADPH  (cytosol)

56538. MNXR193293_c
   a (3R)-3-hydroxy-5-methylhexanoyl-[acp] <-> a (2E)-5-methylhex-2-enoyl-[acp] + H2O  (cytosol)

56539. MNXR193294_c
   NADH + a (2E)-5-methylhex-2-enoyl-[acp] <-> a 5-methylhexanoyl-[acp] + NAD(+)  (cytosol)

56540. MNXR193296_c
   a 5-methylhexanoyl-[acp] + a malonyl-[acp] <-> a 7-methyl-3-oxooctanoyl-[acp] + CO2 + a soluble [acyl-carrier protein]  (cytosol)

56541. MNXR193297_c
   a (3R)-3-hydroxy-7-methyloctanoyl-[acp] + NADP(+) <-> a 7-methyl-3-oxooctanoyl-[acp] + NADPH  (cytosol)

56542. MNXR193301_c
   a 7-methyloctanoyl-[acp] + a malonyl-[acp] <-> a 9-methyl-3-oxodecanoyl-[acp] + CO2 + a soluble [acyl-carrier protein]  (cytosol)

56543. MNXR193302_c
   a (3R)-3-hydroxy-9-methyldecanoyl-[acp] + NADP(+) <-> a 9-methyl-3-oxodecanoyl-[acp] + NADPH  (cytosol)

56544. MNXR193306_c
   a 11-methyl-3-oxododecanoyl-[acp] + CO2 + a soluble [acyl-carrier protein] <-> a 9-methyldecanoyl-[acyl-carrier protein] + a malonyl-[acp]  (cytosol)

56545. MNXR193304_c
   NADH + a (2E)-9-methyldec-2-enoyl-[acp] <-> a 9-methyldecanoyl-[acyl-carrier protein] + NAD(+)  (cytosol)

56546. MNXR193305_c
   a (2E)-9-methyldec-2-enoyl-[acp] + NADPH <-> a 9-methyldecanoyl-[acyl-carrier protein] + NADP(+)  (cytosol)

56547. MNXR193300_c
   a (2E)-7-methyloct-2-enoyl-[acp] + NADPH <-> a 7-methyloctanoyl-[acp] + NADP(+)  (cytosol)

56548. MNXR193299_c
   NADH + a (2E)-7-methyloct-2-enoyl-[acp] <-> a 7-methyloctanoyl-[acp] + NAD(+)  (cytosol)

56549. MNXR193309_c
   NADH + a (2E)-11-methyldodec-2-enoyl-[acp] <-> an 11-methyldodecanoyl-[acp] + NAD(+)  (cytosol)

56550. MNXR193310_c
   a (2E)-11-methyldodec-2-enoyl-[acp] + NADPH <-> an 11-methyldodecanoyl-[acp] + NADP(+)  (cytosol)

56551. MNXR193311_c
   an 11-methyldodecanoyl-[acp] + a malonyl-[acp] <-> a 13-methyl-3-oxotetradecanoyl-[acp] + CO2 + a soluble [acyl-carrier protein]  (cytosol)

56552. MNXR193312_c
   a 13-methyl-3-oxotetradecanoyl-[acp] + NADPH <-> a (3R)-3-hydroxy-13-methyltetradecanoyl-[acp] + NADP(+)  (cytosol)

56553. MNXR193313_c
   a (2E)-13-methyltetradec-2-enoyl-[acp] + H2O <-> a (3R)-3-hydroxy-13-methyltetradecanoyl-[acp]  (cytosol)

56554. MNXR193307_c
   a 11-methyl-3-oxododecanoyl-[acp] + NADPH <-> a (3R)-3-hydroxy-11-methyldodecanoyl-[acp] + NADP(+)  (cytosol)

56555. MNXR193308_c
   a (2E)-11-methyldodec-2-enoyl-[acp] + H2O <-> a (3R)-3-hydroxy-11-methyldodecanoyl-[acp]  (cytosol)

56556. MNXR193315_c
   a (2E)-13-methyltetradec-2-enoyl-[acp] + NADPH <-> a 13-methyltetradecanoyl-[acp] + NADP(+)  (cytosol)

56557. MNXR193314_c
   NADH + a (2E)-13-methyltetradec-2-enoyl-[acp] <-> a 13-methyltetradecanoyl-[acp] + NAD(+)  (cytosol)

56558. MNXR193316_c
   a 13-methyltetradecanoyl-[acp] + a malonyl-[acp] <-> a 15-methyl-3-oxohexadecanoyl-[acp] + CO2 + a soluble [acyl-carrier protein]  (cytosol)

56559. MNXR193317_c
   a 15-methyl-3-oxohexadecanoyl-[acp] + NADPH <-> a (3R)-3-hydroxy-15-methylhexadecanoyl-[acp] + NADP(+)  (cytosol)

56560. MNXR193318_c
   a (2E)-15-methylhexadec-2-enoyl-[acp] + H2O <-> a (3R)-3-hydroxy-15-methylhexadecanoyl-[acp]  (cytosol)

56561. MNXR193320_c
   a (2E)-15-methylhexadec-2-enoyl-[acp] + NADPH <-> a 15-methylhexadecanoyl-[acp] + NADP(+)  (cytosol)

56562. MNXR193319_c
   NADH + a (2E)-15-methylhexadec-2-enoyl-[acp] <-> a 15-methylhexadecanoyl-[acp] + NAD(+)  (cytosol)

56563. MNXR193324_c
   NADH + a (2E)-4-methylpent-2-enoyl-[acp] <-> a 5-methylhexanoyl-[acp] + NAD(+)  (cytosol)

56564. MNXR193325_c
   a (2E)-4-methylpent-2-enoyl-[acp] + NADPH <-> a 5-methylhexanoyl-[acp] + NADP(+)  (cytosol)

56565. MNXR193326_c
   a 5-methylhexanoyl-[acp] + a malonyl-[acp] <-> a 6-methyl-3-oxoheptanoyl-[acp] + CO2 + a soluble [acyl-carrier protein]  (cytosol)

56566. MNXR193327_c
   a (3R)-3-hydroxy-6-methylheptanoyl-[acp] + NADP(+) <-> a 6-methyl-3-oxoheptanoyl-[acp] + NADPH  (cytosol)

56567. MNXR193331_c
   a 6-methylheptanoyl-[acp] + a malonyl-[acp] <-> an 8-methyl-3-oxononanoyl-[acp] + CO2 + a soluble [acyl-carrier protein]  (cytosol)

56568. MNXR193332_c
   a (3R)-3-hydroxy-8-methylnonanoyl-[acp] + NADP(+) <-> an 8-methyl-3-oxononanoyl-[acp] + NADPH  (cytosol)

56569. MNXR193336_c
   a 1o-methyl-3-oxoundecanoyl-[acp] + CO2 + a soluble [acyl-carrier protein] <-> an 8-methylnonanoyl-[acyl-carrier protein] + a malonyl-[acp]  (cytosol)

56570. MNXR193334_c
   NADH + a (2E)-8-methylnon-2-enoyl-[acp] <-> an 8-methylnonanoyl-[acyl-carrier protein] + NAD(+)  (cytosol)

56571. MNXR193335_c
   a (2E)-8-methylnon-2-enoyl-[acp] + NADPH <-> an 8-methylnonanoyl-[acyl-carrier protein] + NADP(+)  (cytosol)

56572. MNXR193330_c
   a (2E)-6-methylhept-2-enoyl-[acp] + NADPH <-> a 6-methylheptanoyl-[acp] + NADP(+)  (cytosol)

56573. MNXR193329_c
   NADH + a (2E)-6-methylhept-2-enoyl-[acp] <-> a 6-methylheptanoyl-[acp] + NAD(+)  (cytosol)

56574. MNXR193339_c
   NADH + a (2E)-10-methylundec-2-enoyl-[acp] <-> an 10-methylundecanoyl-[acp] + NAD(+)  (cytosol)

56575. MNXR193340_c
   a (2E)-10-methylundec-2-enoyl-[acp] + NADPH <-> an 10-methylundecanoyl-[acp] + NADP(+)  (cytosol)

56576. MNXR193341_c
   an 10-methylundecanoyl-[acp] + a malonyl-[acp] <-> a 12-methyl-3-oxotridecanoyl-[acp] + CO2 + a soluble [acyl-carrier protein]  (cytosol)

56577. MNXR193342_c
   a 12-methyl-3-oxotridecanoyl-[acp] + NADPH <-> a (3R)-3-hydroxy-12-methyltridecanoyl-[acp] + NADP(+)  (cytosol)

56578. MNXR193343_c
   a (2E)-12-methyltridec-2-enoyl-[acp] + H2O <-> a (3R)-3-hydroxy-12-methyltridecanoyl-[acp]  (cytosol)

56579. MNXR193337_c
   a 1o-methyl-3-oxoundecanoyl-[acp] + NADPH <-> a (3R)-3-hydroxy-10-methylundecanoyl-[acp] + NADP(+)  (cytosol)

56580. MNXR193338_c
   a (2E)-10-methylundec-2-enoyl-[acp] + H2O <-> a (3R)-3-hydroxy-10-methylundecanoyl-[acp]  (cytosol)

56581. MNXR193345_c
   a (2E)-12-methyltridec-2-enoyl-[acp] + NADPH <-> a 12-methyltridecanoyl-[acp] + NADP(+)  (cytosol)

56582. MNXR193344_c
   NADH + a (2E)-12-methyltridec-2-enoyl-[acp] <-> a 12-methyltridecanoyl-[acp] + NAD(+)  (cytosol)

56583. MNXR193346_c
   a 12-methyltridecanoyl-[acp] + a malonyl-[acp] <-> a 14-methyl-3-oxopentadecanoyl-[acp] + CO2 + a soluble [acyl-carrier protein]  (cytosol)

56584. MNXR193347_c
   a 14-methyl-3-oxopentadecanoyl-[acp] + NADPH <-> a (3R)-3-hydroxy-14-methylpentadecanoyl-[acp] + NADP(+)  (cytosol)

56585. MNXR193348_c
   a (2E)-14-methylpentadec-2-enoyl-[acp] + H2O <-> a (3R)-3-hydroxy-14-methylpentadecanoyl-[acp]  (cytosol)

56586. MNXR193350_c
   a (2E)-14-methylpentadec-2-enoyl-[acp] + NADPH <-> a 14-methylpentadecanoyl-[acp] + NADP(+)  (cytosol)

56587. MNXR193349_c
   NADH + a (2E)-14-methylpentadec-2-enoyl-[acp] <-> a 14-methylpentadecanoyl-[acp] + NAD(+)  (cytosol)

56588. MNXR193378_c
   H(+) + NADH + (11S,16S)-7-oxo-ent-kauran-11,16-epoxy-19-oate <-> (7S,11S,16S)-7-hydroxy-ent-kauran-11,16-epoxy-19-oate + NAD(+)  (cytosol)

56589. MNXR193392_c
   H(+) + NADH + 3-oxo-homoplatensic-CoA <-> (3S)-3-hydroxy-homoplatensic-CoA + NAD(+)  (cytosol)

56590. MNXR193391_c
   homoplatensic-4-enyl-CoA + H2O <-> (3S)-3-hydroxy-homoplatensic-CoA  (cytosol)

56591. MNXR193397_c
   H(+) + NADH + 3-oxo-2-propylpentanoyl-CoA <-> (3S)-3-hydroxy-2-propylpentanoyl-CoA + NAD(+)  (cytosol)

56592. MNXR193396_c
   (2E)-2-propylpent-2-enoyl-CoA + H2O <-> (3S)-3-hydroxy-2-propylpentanoyl-CoA  (cytosol)

56593. MNXR193401_c
   H(+) + NADH + 3-oxopentanoyl-CoA <-> (3S)-3-hydroxypentanoyl-CoA + NAD(+)  (cytosol)

56594. MNXR170423_c
   H(+) + CoA + (3S)-3-hydroxypentanoate <-> (3S)-3-hydroxypentanoyl-CoA + H2O  (cytosol)

56595. MNXR193400_c
   (2E)-pentenoyl-CoA + H2O <-> (3S)-3-hydroxypentanoyl-CoA  (cytosol)

56596. MNXR193410_c
   NADH + a short-chain 2-methyl-3-oxoacyl-CoA <-> a short-chain (3S)-3-hydroxy-2-methylacyl-CoA + NAD(+)  (cytosol)

56597. MNXR193407_c
   a short-chain (2E)-2-methyl-2-enoyl-CoA + H2O <-> a short-chain (3S)-3-hydroxy-2-methylacyl-CoA  (cytosol)